Transport, Endoplasmic Reticular in an organism or community that the file does not name
Subsystem of BC07_57 (blhansen/GEM_method_review), a genome-scale metabolic model of an organism or community that the file does not name. It holds 37 reactions and 2 genes.
The model file names no subsystems; reactions are grouped by the subsystem or pathway that their identifiers have in BiGG, VMH, KEGG or MetaCyc, so a group may be only a fragment of its pathway.

- arachidonate [cytoplasm] <=> arachidonate [endoplasmic reticulum]. intracellular transport, no gene assigned.
- protein-linked asparagine residue (N-glycosylation site) [endoplasmic reticulum] <=> protein-linked asparagine residue (N-glycosylation site) [lysosome]. Asn-X-Ser/Thr transport (from ER to lysosome), no gene assigned.
- AMP(2-) [endoplasmic reticulum] + ATP(4-) [cytoplasm] <=> AMP(2-) [cytoplasm] + ATP(4-) [endoplasmic reticulum]. AMP/ATP transporter, endoplasmic reticulum, no gene assigned.
- CO2 [cytoplasm] <=> CO2 [endoplasmic reticulum]. CO2 endoplasmic reticular transport via diffusion, no gene assigned.
- coenzyme A(4-) [cytoplasm] <=> coenzyme A(4-) [endoplasmic reticulum]. COA transporter, endoplasmic reticulum, no gene assigned.
- 17beta-estradiol [endoplasmic reticulum] <=> 17beta-estradiol [cytoplasm]. estradiol intracellular transport, no gene assigned.
- Estrone cytosol [endoplasmic reticulum] <=> Estrone cytosol [cytoplasm]. estrone intracellular transport, no gene assigned.
- FADH2(2-) [cytoplasm] => FADH2(2-) [endoplasmic reticulum]. FADH2 transporter, endoplasmic reticulum, no gene assigned.
- FAD [endoplasmic reticulum] => FAD [cytoplasm]. FAD transporter, endoplasmic reticulum, no gene assigned.
- formate [cytoplasm] <=> formate [endoplasmic reticulum]. FOR transporter, endoplasmic reticulum, no gene assigned.
- D-glucopyranose [cytoplasm] <=> D-glucopyranose [endoplasmic reticulum]. glucose transport, endoplasmic reticulum, no gene assigned.
- D-glucuronate [cytoplasm] => D-glucuronate [endoplasmic reticulum]. glucuronate endoplasmic reticular transport, no gene assigned.
- L-glutamate(1-) [cytoplasm] <=> L-glutamate(1-) [endoplasmic reticulum]. intracellular transport, no gene assigned.
- glutathionate(1-) [cytoplasm] <=> glutathionate(1-) [endoplasmic reticulum]. glutathione transport via diffusion, no gene assigned.
- L-gulonate [endoplasmic reticulum] => L-gulonate [cytoplasm]. L-gulonate endoplasmic reticular export, no gene assigned.
- H2O [cytoplasm] <=> H2O [endoplasmic reticulum]. H2O endoplasmic reticulum transport, no gene assigned.
- H+ [cytoplasm] <=> H+ [endoplasmic reticulum]. H transporter, endoplasmic reticulum, no gene assigned.
- leukotriene A4(1-) [cytoplasm] <=> leukotriene A4(1-) [endoplasmic reticulum]. leukotriene intracellular transport, no gene assigned.
- leukotriene D4 [cytoplasm] <=> leukotriene D4 [endoplasmic reticulum]. leukotriene intracellular transport, no gene assigned.
- D-mannose [endoplasmic reticulum] => D-mannose [cytoplasm]. mannose efflux from endoplasmic reticulum, no gene assigned.
- NADPH(4-) [cytoplasm] => NADPH(4-) [endoplasmic reticulum]. NADPH transporter, endoplasmic reticulum, no gene assigned.
- NADP(3-) [endoplasmic reticulum] => NADP(3-) [cytoplasm]. NADP transporter, endoplasmic reticulum, no gene assigned.
- dioxygen [cytoplasm] <=> dioxygen [endoplasmic reticulum]. O2  transport, endoplasmic reticulum, no gene assigned.
- phosphatidylcholine [cytoplasm] <=> phosphatidylcholine [endoplasmic reticulum]. phosphatidylcholine scramblase, no gene assigned.
- phosphatidylethanolamine [cytoplasm] <=> phosphatidylethanolamine [endoplasmic reticulum]. phosphatidylethanolamine scramblase, no gene assigned.
- phosphate [endoplasmic reticulum] <=> phosphate [cytoplasm]. phosphate transport, endoplasmic reticulum, encoded by HGNC:4061.
- diphosphate(3-) [cytoplasm] <=> diphosphate(3-) [endoplasmic reticulum]. Diphosphate transporter, endoplasmic reticulum, no gene assigned.
- bilirubin(2-) [cytoplasm] + sodium(1+) [cytoplasm] <=> bilirubin(2-) [endoplasmic reticulum] + sodium(1+) [endoplasmic reticulum]. Resistance-Nodulation-Cell Division (RND) TCDB:2.A.65.1.1, encoded by HGNC:2295.
- linoleoyl-CoA [cytoplasm] <=> linoleoyl-CoA [endoplasmic reticulum]. Transport reaction, no gene assigned.
- gamma-linolenoyl-CoA(4-) [cytoplasm] <=> gamma-linolenoyl-CoA(4-) [endoplasmic reticulum]. Utilized transport, no gene assigned.
- all-cis-icosa-8,11,14-trienoyl-CoA [cytoplasm] <=> all-cis-icosa-8,11,14-trienoyl-CoA [endoplasmic reticulum]. Utilized transport, no gene assigned.
- cholesterol [endoplasmic reticulum] <=> cholesterol [cytoplasm]. transport of cholesterol into the cytosol, no gene assigned.
- 2-trans,6-trans-farnesyl diphosphate(3-) [cytoplasm] <=> 2-trans,6-trans-farnesyl diphosphate(3-) [endoplasmic reticulum]. transport of Farnesyl diphosphate into the endoplasmic reticulum, no gene assigned.
- (R)-carnitine [cytoplasm] + O-linoelaidylcarnitine [endoplasmic reticulum] <=> (R)-carnitine [endoplasmic reticulum] + O-linoelaidylcarnitine [cytoplasm]. Facilitated diffusion, no gene assigned.
- O-malonylcarnitine [endoplasmic reticulum] + (R)-carnitine [cytoplasm] <=> O-malonylcarnitine [cytoplasm] + (R)-carnitine [endoplasmic reticulum]. Facilitated diffusion, no gene assigned.
- (R)-carnitine [endoplasmic reticulum] + oleate [cytoplasm] <=> (R)-carnitine [cytoplasm] + oleate [endoplasmic reticulum]. Utilized transport, no gene assigned.
- (R)-carnitine [endoplasmic reticulum] + palmitoleate [cytoplasm] <=> (R)-carnitine [cytoplasm] + palmitoleate [endoplasmic reticulum]. Utilized transport, no gene assigned.